Pathway: Metabolic pathways - Helcobacillus massiliensis (part 2 of 5)
KEGG pathway hmm01100
Organism: Helcobacillus massiliensis (Prokaryotes > Bacteria > Actinomycetota > Helcobacillus)
Genes are placed on KEGG's reference pathway by orthology. The organism may not use every step.
Only part of this genome's gene assignments is listed here.

## Thiamine salvage pathway, HMP/HET => TMP (module M00899, complete in this genome)
4. 4-Amino-5-hydroxymethyl-2-methylpyrimidine diphosphate + 4-Methyl-5-(2-phosphooxyethyl)thiazole <=> Thiamin monophosphate. 4-Amino-5-hydroxymethyl-2-methylpyrimidine diphosphate + 4-Methyl-5-(2-phosphooxyethyl)thiazole <=> Diphosphate + Thiamin monophosphate (R03223, EC 2.5.1.3). Catalysed by thiamine-phosphate pyrophosphorylase: thiE (R3I40_08475).

## Serine biosynthesis, glycerate-3P => serine (module M00020, complete in this genome)
1. 3-Phospho-D-glycerate <=> 3-Phosphonooxypyruvate. 3-Phospho-D-glycerate + NAD+ <=> 3-Phosphonooxypyruvate + NADH + H+ (R01513, EC 1.1.1.95). Catalysed by D-3-phosphoglycerate dehydrogenase / 2-oxoglutarate reductase: serA (R3I40_03460).
2. 3-Phosphonooxypyruvate <=> O-Phospho-L-serine. O-Phospho-L-serine + 2-Oxoglutarate <=> 3-Phosphonooxypyruvate + L-Glutamate (R04173, EC 2.6.1.52). Catalysed by phosphoserine aminotransferase: serC (R3I40_05920).
3. O-Phospho-L-serine <=> L-Serine. O-Phospho-L-serine + H2O <=> L-Serine + Orthophosphate (R00582, EC 3.1.3.3). Catalysed by phosphoserine phosphatase: serB (R3I40_04925).

## UDP-Glc biosynthesis, Glc => UDP-Glc (module M00549, complete in this genome)
1. alpha-D-Glucose <=> alpha-D-Glucose 6-phosphate. Reaction R02189 (R3I40_05315), as in step 1 of module M00001.
2. alpha-D-Glucose 6-phosphate <=> D-Glucose 1-phosphate. D-Glucose 1-phosphate <=> alpha-D-Glucose 6-phosphate (R00959, EC 5.4.2.2). Catalysed by phosphoglucomutase: pgm (R3I40_08750).
3. D-Glucose 1-phosphate <=> UDP-glucose. UTP + D-Glucose 1-phosphate <=> Diphosphate + UDP-glucose (R00289, EC 2.7.7.9). Catalysed by UTP--glucose-1-phosphate uridylyltransferase: R3I40_05640.

## Betaine biosynthesis, choline => betaine (module M00555, complete in this genome)
1. Choline <=> Betaine aldehyde. Choline + Acceptor <=> Betaine aldehyde + Reduced acceptor (R01025, EC 1.1.99.1). Catalysed by choline dehydrogenase: betA (R3I40_08715).
2. Betaine aldehyde <=> Betaine. Betaine aldehyde + NAD+ + H2O <=> Betaine + NADH + 2 H+ (R02565, EC 1.2.1.8). Catalysed by betaine-aldehyde dehydrogenase: R3I40_08710. Alternatively: Betaine aldehyde + NADP+ + H2O <=> Betaine + NADPH + 2 H+ (R02566, EC 1.2.1.8). Catalysed by betaine-aldehyde dehydrogenase: R3I40_08710.

## Dissimilatory nitrate reduction, nitrate => ammonia (module M00530, complete in this genome)
1. Nitrate <=> Nitrite. Nitrite + Acceptor + H2O <=> Nitrate + Reduced acceptor (R00798, EC 1.7.99.-). Catalysed by nitrate reductase / nitrite oxidoreductase, alpha subunit: R3I40_07945; nitrate reductase / nitrite oxidoreductase, beta subunit: narH (R3I40_07950); nitrate reductase gamma subunit: narI (R3I40_07960). Alternatively: Nitrate + Hydroquinone <=> Nitrite + Quinone + H2O (R09497, EC 1.7.5.1). Catalysed by nitrate reductase / nitrite oxidoreductase, alpha subunit: R3I40_07945; nitrate reductase / nitrite oxidoreductase, beta subunit: narH; nitrate reductase gamma subunit: narI.
2. Nitrite <=> Ammonia. Ammonia + 3 NAD+ + 2 H2O <=> Nitrite + 3 NADH + 3 H+ (R00787, EC 1.7.1.15). Catalysed by nitrite reductase (NADH) large subunit: nirB (R3I40_05665); nitrite reductase (NADH) small subunit: nirD (R3I40_05670).

## GDP-Man biosynthesis, Fru-6P => GDP-Man (module M01000, complete in this genome)
1. D-Fructose 6-phosphate <=> D-Mannose 6-phosphate. D-Mannose 6-phosphate <=> D-Fructose 6-phosphate (R00772, EC 5.3.1.8). Catalysed by mannose-6-phosphate isomerase: manA (R3I40_11055).
2. D-Mannose 6-phosphate <=> D-Mannose 1-phosphate (R01818, EC 5.4.2.8). Catalysed by phosphomannomutase: R3I40_02380, R3I40_02605.
3. D-Mannose 1-phosphate <=> GDP-mannose. GTP + D-Mannose 1-phosphate <=> Diphosphate + GDP-mannose (R00885, EC 2.7.7.13). Catalysed by mannose-1-phosphate guanylyltransferase: R3I40_02330.

## Cysteine biosynthesis, serine => cysteine (module M00021, complete in this genome)
1. L-Serine <=> O-Acetyl-L-serine. L-Serine + Acetyl-CoA <=> O-Acetyl-L-serine + CoA (R00586, EC 2.3.1.30). Catalysed by serine O-acetyltransferase: epsC (R3I40_06415).
2. O-Acetyl-L-serine + Hydrogen sulfide <=> L-Cysteine. O-Acetyl-L-serine + Hydrogen sulfide <=> L-Cysteine + Acetate (R00897, EC 2.5.1.47). Catalysed by cysteine synthase: cysK (R3I40_06420).

## Phosphate acetyltransferase-acetate kinase pathway, acetyl-CoA => acetate (module M00579, complete in this genome)
1. Acetyl-CoA <=> Acetyl phosphate. Acetyl-CoA + Orthophosphate <=> CoA + Acetyl phosphate (R00230, EC 2.3.1.8). Catalysed by phosphate acetyltransferase: pta (R3I40_08180).
2. Acetyl phosphate <=> Acetate. ATP + Acetate <=> ADP + Acetyl phosphate (R00315, EC 2.7.2.1). Catalysed by acetate kinase: R3I40_08185.

## Proline degradation, proline => glutamate (module M00970, complete in this genome)
1. L-Proline <=> (S)-1-Pyrroline-5-carboxylate. L-Proline + Quinone <=> (S)-1-Pyrroline-5-carboxylate + Hydroquinone (R01253, EC 1.5.5.2). Catalysed by RHH-type transcriptional regulator, proline utilization regulon repressor / proline dehydrogenase / delta 1-pyrroline-5-carboxylate dehydrogenase: R3I40_05635.
2. (S)-1-Pyrroline-5-carboxylate <=> L-Glutamate 5-semialdehyde. L-Glutamate 5-semialdehyde <=> (S)-1-Pyrroline-5-carboxylate + H2O (R03314). Non-enzymatic.
3. L-Glutamate 5-semialdehyde <=> L-Glutamate. L-Glutamate 5-semialdehyde + NADP+ + H2O <=> L-Glutamate + NADPH + H+ (R13148, EC 1.2.1.88). Catalysed by RHH-type transcriptional regulator, proline utilization regulon repressor / proline dehydrogenase / delta 1-pyrroline-5-carboxylate dehydrogenase: R3I40_05635.

## UDP-Galf biosynthesis, UDP-Glc => UDP-Galf (module M01004, complete in this genome)
1. UDP-glucose <=> UDP-alpha-D-galactose (R00291, EC 5.1.3.2). Catalysed by UDP-glucose 4-epimerase: galE (R3I40_01080).
2. UDP-alpha-D-galactose <=> UDP-alpha-D-galactofuranose (R00505, EC 5.4.99.9). Catalysed by UDP-galactopyranose mutase: glf (R3I40_02550).

## Pentose phosphate pathway (Pentose phosphate cycle) (module M00004, partly present)
1. beta-D-Glucose 6-phosphate <=> D-Glucono-1,5-lactone 6-phosphate. beta-D-Glucose 6-phosphate + NADP+ <=> D-Glucono-1,5-lactone 6-phosphate + NADPH + H+ (R02736, EC 1.1.1.363, 1.1.1.49). Catalysed by glucose-6-phosphate 1-dehydrogenase: zwf (R3I40_04735). Alternatively: beta-D-Glucose 6-phosphate + NAD+ <=> D-Glucono-1,5-lactone 6-phosphate + NADH + H+ (R10907, EC 1.1.1.363). Catalysed by glucose-6-phosphate 1-dehydrogenase: zwf.
2. D-Glucono-1,5-lactone 6-phosphate <=> 6-Phospho-D-gluconate. Reaction R02035.
3. 6-Phospho-D-gluconate <=> D-Ribulose 5-phosphate. 6-Phospho-D-gluconate + NADP+ <=> D-Ribulose 5-phosphate + CO2 + NADPH + H+ (R01528, EC 1.1.1.44). Catalysed by 6-phosphogluconate dehydrogenase: gndA (R3I40_08525). Alternatively: 6-Phospho-D-gluconate + NAD+ <=> D-Ribulose 5-phosphate + CO2 + NADH + H+ (R10221, EC 1.1.1.343). Catalysed by 6-phosphogluconate dehydrogenase: gndA.
4. D-Ribulose 5-phosphate <=> D-Xylulose 5-phosphate. Reaction R01529 (rpe), as in step 4 of module M00007.
5. From the product of step 3: D-Ribulose 5-phosphate <=> D-Ribose 5-phosphate. Reaction R01056 (R3I40_06600, R3I40_09180), as in step 5 of module M00007.
6. D-Ribose 5-phosphate + D-Xylulose 5-phosphate <=> Sedoheptulose 7-phosphate + D-Glyceraldehyde 3-phosphate. Reaction R01641 (tkt), as in step 3 of module M00007.
7. Sedoheptulose 7-phosphate + D-Glyceraldehyde 3-phosphate <=> D-Erythrose 4-phosphate + D-Fructose 6-phosphate. Reaction R08575 (tal), as in step 2 of module M00007.
8. D-Erythrose 4-phosphate + D-Xylulose 5-phosphate <=> D-Fructose 6-phosphate + D-Glyceraldehyde 3-phosphate. Reaction R01067 (tkt), as in step 1 of module M00007.
9. D-Fructose 6-phosphate <=> alpha-D-Glucose 6-phosphate. Reaction R13199 (pgi), as in step 2 of module M00001.
10. alpha-D-Glucose 6-phosphate <=> beta-D-Glucose 6-phosphate (R02739, EC 5.3.1.9). Catalysed by glucose-6-phosphate isomerase: pgi.

## Lysine biosynthesis, succinyl-DAP pathway, aspartate => lysine (module M00016, partly present)
1. L-Aspartate <=> 4-Phospho-L-aspartate. Reaction R00480.
2. 4-Phospho-L-aspartate <=> L-Aspartate 4-semialdehyde. L-Aspartate 4-semialdehyde + Orthophosphate + NADP+ <=> 4-Phospho-L-aspartate + NADPH + H+ (R02291, EC 1.2.1.11). Catalysed by aspartate-semialdehyde dehydrogenase: R3I40_08950.
3. L-Aspartate 4-semialdehyde <=> (2S,4S)-4-Hydroxy-2,3,4,5-tetrahydrodipicolinate. L-Aspartate 4-semialdehyde + Pyruvate <=> (2S,4S)-4-Hydroxy-2,3,4,5-tetrahydrodipicolinate + H2O (R10147, EC 4.3.3.7). Catalysed by 4-hydroxy-tetrahydrodipicolinate synthase: dapA (R3I40_01650).
4. (2S,4S)-4-Hydroxy-2,3,4,5-tetrahydrodipicolinate <=> 2,3,4,5-Tetrahydrodipicolinate. 2,3,4,5-Tetrahydrodipicolinate + NAD+ + H2O <=> (2S,4S)-4-Hydroxy-2,3,4,5-tetrahydrodipicolinate + NADH + H+ (R04198, EC 1.17.1.8). Catalysed by 4-hydroxy-tetrahydrodipicolinate reductase: dapB (R3I40_01625). Alternatively: 2,3,4,5-Tetrahydrodipicolinate + NADP+ + H2O <=> (2S,4S)-4-Hydroxy-2,3,4,5-tetrahydrodipicolinate + NADPH + H+ (R04199, EC 1.17.1.8). Catalysed by 4-hydroxy-tetrahydrodipicolinate reductase: dapB.
5. 2,3,4,5-Tetrahydrodipicolinate <=> N-Succinyl-2-L-amino-6-oxoheptanedioate. Succinyl-CoA + 2,3,4,5-Tetrahydrodipicolinate + H2O <=> CoA + N-Succinyl-2-L-amino-6-oxoheptanedioate (R04365, EC 2.3.1.117). Catalysed by 2,3,4,5-tetrahydropyridine-2,6-dicarboxylate N-succinyltransferase: dapD (R3I40_06825).
6. N-Succinyl-2-L-amino-6-oxoheptanedioate <=> N-Succinyl-LL-2,6-diaminoheptanedioate. N-Succinyl-LL-2,6-diaminoheptanedioate + 2-Oxoglutarate <=> N-Succinyl-2-L-amino-6-oxoheptanedioate + L-Glutamate (R04475, EC 2.6.1.17). Catalysed by acetylornithine/N-succinyldiaminopimelate aminotransferase: R3I40_02155.
7. N-Succinyl-LL-2,6-diaminoheptanedioate <=> LL-2,6-Diaminoheptanedioate. N-Succinyl-LL-2,6-diaminoheptanedioate + H2O <=> Succinate + LL-2,6-Diaminoheptanedioate (R02734, EC 3.5.1.18). Catalysed by succinyl-diaminopimelate desuccinylase: R3I40_03735.
8. LL-2,6-Diaminoheptanedioate <=> meso-2,6-Diaminoheptanedioate (R02735, EC 5.1.1.7). Catalysed by diaminopimelate epimerase: dapF (R3I40_01710).
9. meso-2,6-Diaminoheptanedioate <=> L-Lysine. meso-2,6-Diaminoheptanedioate <=> L-Lysine + CO2 (R00451, EC 4.1.1.20). Catalysed by diaminopimelate decarboxylase: lysA (R3I40_03235).

## Heme biosynthesis, plants and bacteria, glutamate => heme (module M00121, partly present)
1. L-Glutamate <=> L-Glutamyl-tRNA(Glu). tRNA(Glu) + L-Glutamate + ATP <=> L-Glutamyl-tRNA(Glu) + Diphosphate + AMP (R05578, EC 6.1.1.17). Catalysed by glutamyl-tRNA synthetase: gltX (R3I40_03510), R3I40_10780.
2. L-Glutamyl-tRNA(Glu) <=> (S)-4-Amino-5-oxopentanoate. L-Glutamyl-tRNA(Glu) + NADPH + H+ <=> (S)-4-Amino-5-oxopentanoate + tRNA(Glu) + NADP+ (R04109, EC 1.2.1.70). Catalysed by glutamyl-tRNA reductase: R3I40_00110.
3. (S)-4-Amino-5-oxopentanoate <=> 5-Aminolevulinate. 5-Aminolevulinate <=> (S)-4-Amino-5-oxopentanoate (R02272, EC 5.4.3.8). Catalysed by glutamate-1-semialdehyde 2,1-aminomutase: hemL (R3I40_00070).
4. 5-Aminolevulinate <=> Porphobilinogen. 2 5-Aminolevulinate <=> Porphobilinogen + 2 H2O (R00036, EC 4.2.1.24). Catalysed by porphobilinogen synthase: hemB (R3I40_00075).
5. Porphobilinogen <=> Hydroxymethylbilane. 4 Porphobilinogen + H2O <=> Hydroxymethylbilane + 4 Ammonia (R00084, EC 2.5.1.61). Catalysed by hydroxymethylbilane synthase: hemC (R3I40_00085).
6. Hydroxymethylbilane <=> Uroporphyrinogen III. Hydroxymethylbilane <=> Uroporphyrinogen III + H2O (R03165, EC 4.2.1.75). Catalysed by uroporphyrinogen-III synthase: R3I40_00080, R3I40_05655.
7. Uroporphyrinogen III <=> Coproporphyrinogen III. Uroporphyrinogen III <=> Coproporphyrinogen III + 4 CO2 (R03197, EC 4.1.1.37). Catalysed by uroporphyrinogen decarboxylase: hemE (R3I40_00105).
8. Coproporphyrinogen III <=> Protoporphyrinogen IX. Reaction R03220 or R06895.
9. Protoporphyrinogen IX <=> Protoporphyrin. Protoporphyrinogen IX + 3 Oxygen <=> Protoporphyrin + 3 Hydrogen peroxide (R03222, EC 1.3.3.4). Catalysed by protoporphyrinogen/coproporphyrinogen III oxidase: R3I40_00100.
10. Protoporphyrin <=> Heme. Protoporphyrin + Fe2+ <=> Heme + 2 H+ (R00310, EC 4.98.1.1). Catalysed by protoporphyrin/coproporphyrin ferrochelatase: R3I40_00090.

## Riboflavin biosynthesis, plants and bacteria, GTP => riboflavin/FMN/FAD (module M00125, partly present)
1. GTP <=> 2,5-Diamino-6-(5-phospho-D-ribosylamino)pyrimidin-4(3H)-one. GTP + 4 H2O <=> Formate + 2,5-Diamino-6-(5-phospho-D-ribosylamino)pyrimidin-4(3H)-one + 2 Orthophosphate (R00425, EC 3.5.4.25). Catalysed by 3,4-dihydroxy 2-butanone 4-phosphate synthase / GTP cyclohydrolase II: ribB (R3I40_03045).
2. 2,5-Diamino-6-(5-phospho-D-ribosylamino)pyrimidin-4(3H)-one <=> 5-Amino-6-(5'-phosphoribosylamino)uracil. 2,5-Diamino-6-(5-phospho-D-ribosylamino)pyrimidin-4(3H)-one + H2O <=> 5-Amino-6-(5'-phosphoribosylamino)uracil + Ammonia (R03459, EC 3.5.4.26). Catalysed by diaminohydroxyphosphoribosylaminopyrimidine deaminase / 5-amino-6-(5-phosphoribosylamino)uracil reductase: R3I40_03035.
3. 5-Amino-6-(5'-phosphoribosylamino)uracil <=> 5-Amino-6-(5'-phospho-D-ribitylamino)uracil. 5-Amino-6-(5'-phospho-D-ribitylamino)uracil + NADP+ <=> 5-Amino-6-(5'-phosphoribosylamino)uracil + NADPH + H+ (R03458, EC 1.1.1.193). Catalysed by diaminohydroxyphosphoribosylaminopyrimidine deaminase / 5-amino-6-(5-phosphoribosylamino)uracil reductase: R3I40_03035.
4. 5-Amino-6-(5'-phospho-D-ribitylamino)uracil <=> 5-Amino-6-(1-D-ribitylamino)uracil. Reaction R07280.
5. New starting compound: D-Ribulose 5-phosphate <=> L-3,4-Dihydroxybutan-2-one 4-phosphate. D-Ribulose 5-phosphate <=> L-3,4-Dihydroxybutan-2-one 4-phosphate + Formate (R07281, EC 4.1.99.12). Catalysed by 3,4-dihydroxy 2-butanone 4-phosphate synthase / GTP cyclohydrolase II: ribB.
6. 5-Amino-6-(1-D-ribitylamino)uracil + L-3,4-Dihydroxybutan-2-one 4-phosphate <=> 6,7-Dimethyl-8-(D-ribityl)lumazine. 5-Amino-6-(1-D-ribitylamino)uracil + L-3,4-Dihydroxybutan-2-one 4-phosphate <=> 6,7-Dimethyl-8-(D-ribityl)lumazine + 2 H2O + Orthophosphate (R04457, EC 2.5.1.78). Catalysed by 6,7-dimethyl-8-ribityllumazine synthase: ribH (R3I40_03050).
7. 6,7-Dimethyl-8-(D-ribityl)lumazine <=> Riboflavin. 2 6,7-Dimethyl-8-(D-ribityl)lumazine <=> Riboflavin + 5-Amino-6-(1-D-ribitylamino)uracil (R00066, EC 2.5.1.9). Catalysed by riboflavin synthase: R3I40_03040.
8. Riboflavin <=> FMN. ATP + Riboflavin <=> ADP + FMN (R00549, EC 2.7.1.26). Catalysed by riboflavin kinase / FMN adenylyltransferase: R3I40_01605.
9. FMN <=> FAD. ATP + FMN <=> Diphosphate + FAD (R00161, EC 2.7.7.2). Catalysed by riboflavin kinase / FMN adenylyltransferase: R3I40_01605.

## C5 isoprenoid biosynthesis, non-mevalonate pathway (module M00096, partly present)
1. D-Glyceraldehyde 3-phosphate + Pyruvate <=> 1-Deoxy-D-xylulose 5-phosphate. Pyruvate + D-Glyceraldehyde 3-phosphate <=> 1-Deoxy-D-xylulose 5-phosphate + CO2 (R05636, EC 2.2.1.7). Catalysed by 1-deoxy-D-xylulose-5-phosphate synthase: R3I40_04395.
2. 1-Deoxy-D-xylulose 5-phosphate <=> 2-C-Methyl-D-erythritol 4-phosphate. 2-C-Methyl-D-erythritol 4-phosphate + NADP+ <=> 1-Deoxy-D-xylulose 5-phosphate + NADPH + H+ (R05688, EC 1.1.1.267). Catalysed by 1-deoxy-D-xylulose-5-phosphate reductoisomerase: dxr (R3I40_01530).
3. 2-C-Methyl-D-erythritol 4-phosphate <=> 4-(Cytidine 5'-diphospho)-2-C-methyl-D-erythritol. 2-C-Methyl-D-erythritol 4-phosphate + CTP <=> 4-(Cytidine 5'-diphospho)-2-C-methyl-D-erythritol + Diphosphate (R05633, EC 2.7.7.60). Catalysed by 2-C-methyl-D-erythritol 4-phosphate cytidylyltransferase: R3I40_01110, R3I40_01115.
4. 4-(Cytidine 5'-diphospho)-2-C-methyl-D-erythritol <=> 2-Phospho-4-(cytidine 5'-diphospho)-2-C-methyl-D-erythritol. 4-(Cytidine 5'-diphospho)-2-C-methyl-D-erythritol + ATP <=> 2-Phospho-4-(cytidine 5'-diphospho)-2-C-methyl-D-erythritol + ADP (R05634, EC 2.7.1.148). Catalysed by 4-diphosphocytidyl-2-C-methyl-D-erythritol kinase: R3I40_06030.
5. 2-Phospho-4-(cytidine 5'-diphospho)-2-C-methyl-D-erythritol <=> 2-C-Methyl-D-erythritol 2,4-cyclodiphosphate. 2-Phospho-4-(cytidine 5'-diphospho)-2-C-methyl-D-erythritol <=> 2-C-Methyl-D-erythritol 2,4-cyclodiphosphate + CMP (R05637, EC 4.6.1.12). Catalysed by 2-C-methyl-D-erythritol 2,4-cyclodiphosphate synthase: ispF (R3I40_01100).
6. 2-C-Methyl-D-erythritol 2,4-cyclodiphosphate <=> 1-Hydroxy-2-methyl-2-butenyl 4-diphosphate. 2-C-Methyl-D-erythritol 2,4-cyclodiphosphate + 2 Reduced ferredoxin <=> 1-Hydroxy-2-methyl-2-butenyl 4-diphosphate + H2O + 2 Oxidized ferredoxin (R08689, EC 1.17.7.1). Catalysed by (E)-4-hydroxy-3-methylbut-2-enyl-diphosphate synthase: ispG (R3I40_01540). Alternatively: 1-Hydroxy-2-methyl-2-butenyl 4-diphosphate + H2O + Oxidized flavodoxin <=> 2-C-Methyl-D-erythritol 2,4-cyclodiphosphate + Reduced flavodoxin (R10859, EC 1.17.7.3). Catalysed by (E)-4-hydroxy-3-methylbut-2-enyl-diphosphate synthase: ispG.
7. 1-Hydroxy-2-methyl-2-butenyl 4-diphosphate <=> Isopentenyl diphosphate. 1-Hydroxy-2-methyl-2-butenyl 4-diphosphate + 2 Reduced ferredoxin + 2 H+ <=> Isopentenyl diphosphate + 2 Oxidized ferredoxin + H2O (R05884, EC 1.17.7.4). Catalysed by 4-hydroxy-3-methylbut-2-en-1-yl diphosphate reductase: R3I40_07115.
8. Isopentenyl diphosphate <=> Dimethylallyl diphosphate. Reaction R01123.

## Reductive citrate cycle (Arnon-Buchanan cycle) (module M00173, partly present)
1. Acetyl-CoA <=> Pyruvate. Reaction R01196 or R10866.
2. Pyruvate <=> Phosphoenolpyruvate. ATP + Pyruvate + H2O <=> AMP + Phosphoenolpyruvate + Orthophosphate (R00199, EC 2.7.9.2). Catalysed by pyruvate, water dikinase: ppsA (R3I40_08445).
3. Phosphoenolpyruvate <=> Oxaloacetate. Orthophosphate + Oxaloacetate <=> H2O + Phosphoenolpyruvate + CO2 (R00345, EC 4.1.1.31). Catalysed by phosphoenolpyruvate carboxylase: ppc (R3I40_11405).
4. Oxaloacetate <=> (S)-Malate. Reaction R00342.
5. (S)-Malate <=> Fumarate. Reaction R01082 (R3I40_07155), as in step 9 of module M00009.
6. Fumarate <=> Succinate. Reaction R02164 (sdhA, R3I40_02310, sdhC, R3I40_02320), as in step 8 of module M00009.
7. Succinate <=> Succinyl-CoA. Reaction R00405 (sucD, sucC), as in step 7 of module M00009.
8. Succinyl-CoA <=> 2-Oxoglutarate. Reaction R01197.
9. 2-Oxoglutarate <=> Isocitrate. Reaction R00267 (R3I40_06885), as in step 3 of module M00009.
10. Isocitrate <=> cis-Aconitate. Reaction R01900 (acnA), as in step 2 of module M00009.
11. cis-Aconitate <=> Citrate. Reaction R01325 (acnA), as in step 2 of module M00009.
12. Citrate <=> (3S)-Citryl-CoA. Reaction R01322.
13. (3S)-Citryl-CoA <=> Oxaloacetate + Acetyl-CoA. Reaction R00354.

## Heme biosynthesis, bacteria, glutamyl-tRNA => coproporphyrin III => heme (module M00926, partly present)
1. L-Glutamyl-tRNA(Glu) <=> (S)-4-Amino-5-oxopentanoate. Reaction R04109 (R3I40_00110), as in step 2 of module M00121.
2. (S)-4-Amino-5-oxopentanoate <=> 5-Aminolevulinate. Reaction R02272 (hemL), as in step 3 of module M00121.
3. 5-Aminolevulinate <=> Porphobilinogen. Reaction R00036 (hemB), as in step 4 of module M00121.
4. Porphobilinogen <=> Hydroxymethylbilane. Reaction R00084 (hemC), as in step 5 of module M00121.
5. Hydroxymethylbilane <=> Uroporphyrinogen III. Reaction R03165 (R3I40_00080, R3I40_05655), as in step 6 of module M00121.
6. Uroporphyrinogen III <=> Coproporphyrinogen III. Reaction R03197 (hemE), as in step 7 of module M00121.
7. Coproporphyrinogen III <=> Coproporphyrin III. Coproporphyrinogen III + 3 Oxygen <=> Coproporphyrin III + 3 Hydrogen peroxide (R04178, EC 1.3.3.15). Catalysed by protoporphyrinogen/coproporphyrinogen III oxidase: R3I40_00100.
8. Coproporphyrin III <=> Fe-coproporphyrin III. Fe-coproporphyrin III + 2 H+ <=> Coproporphyrin III + Fe2+ (R11329, EC 4.99.1.9). Catalysed by protoporphyrin/coproporphyrin ferrochelatase: R3I40_00090.
9. Fe-coproporphyrin III <=> Heme. Reaction R11522.

## Menaquinone biosynthesis, chorismate (+ polyprenyl-PP) => menaquinol (module M00116, partly present)
1. Chorismate <=> Isochorismate (R01717, EC 5.4.4.2). Catalysed by menaquinone-specific isochorismate synthase: R3I40_07760.
2. Isochorismate <=> 2-Succinyl-5-enolpyruvyl-6-hydroxy-3-cyclohexene-1-carboxylate. Isochorismate + 2-Oxoglutarate <=> 2-Succinyl-5-enolpyruvyl-6-hydroxy-3-cyclohexene-1-carboxylate + CO2 (R08165, EC 2.2.1.9). Catalysed by 2-succinyl-5-enolpyruvyl-6-hydroxy-3-cyclohexene-1-carboxylate synthase: menD (R3I40_07770).
3. 2-Succinyl-5-enolpyruvyl-6-hydroxy-3-cyclohexene-1-carboxylate <=> (1R,6R)-6-Hydroxy-2-succinylcyclohexa-2,4-diene-1-carboxylate. Reaction R08166.
4. (1R,6R)-6-Hydroxy-2-succinylcyclohexa-2,4-diene-1-carboxylate <=> 2-Succinylbenzoate. 2-Succinylbenzoate + H2O <=> (1R,6R)-6-Hydroxy-2-succinylcyclohexa-2,4-diene-1-carboxylate (R04031, EC 4.2.1.113). Catalysed by o-succinylbenzoate synthase: R3I40_07775.
5. 2-Succinylbenzoate <=> 2-Succinylbenzoyl-CoA. ATP + 2-Succinylbenzoate + CoA <=> AMP + Diphosphate + 2-Succinylbenzoyl-CoA (R04030, EC 6.2.1.26). Catalysed by o-succinylbenzoate---CoA ligase: R3I40_07790.
6. 2-Succinylbenzoyl-CoA <=> 1,4-Dihydroxy-2-naphthoyl-CoA. 2-Succinylbenzoyl-CoA <=> 1,4-Dihydroxy-2-naphthoyl-CoA + H2O (R07263, EC 4.1.3.36). Catalysed by naphthoate synthase: R3I40_07785.
7. 1,4-Dihydroxy-2-naphthoyl-CoA <=> 1,4-Dihydroxy-2-naphthoate. Reaction R07262.
8. 1,4-Dihydroxy-2-naphthoate + all-trans-Polyprenyl diphosphate <=> Demethylmenaquinol. all-trans-Polyprenyl diphosphate + 1,4-Dihydroxy-2-naphthoate <=> Demethylmenaquinol + Diphosphate + CO2 (R10757, EC 2.5.1.74). Catalysed by 1,4-dihydroxy-2-naphthoate polyprenyltransferase: R3I40_07795.
9. Demethylmenaquinol <=> Menaquinol. Demethylmenaquinol + S-Adenosyl-L-methionine <=> Menaquinol + S-Adenosyl-L-homocysteine (R09736, EC 2.1.1.163). Catalysed by demethylmenaquinone methyltransferase / 2-methoxy-6-polyprenyl-1,4-benzoquinol methylase: R3I40_05915.

## Methionine biosynthesis, aspartate => homoserine => methionine (module M00017, partly present)
1. L-Aspartate <=> 4-Phospho-L-aspartate. Reaction R00480.
2. 4-Phospho-L-aspartate <=> L-Aspartate 4-semialdehyde. Reaction R02291 (R3I40_08950), as in step 2 of module M00016.
3. L-Aspartate 4-semialdehyde <=> L-Homoserine. L-Homoserine + NAD+ <=> L-Aspartate 4-semialdehyde + NADH + H+ (R01773, EC 1.1.1.3). Catalysed by homoserine dehydrogenase: R3I40_03240. Alternatively: L-Homoserine + NADP+ <=> L-Aspartate 4-semialdehyde + NADPH + H+ (R01775, EC 1.1.1.3). Catalysed by homoserine dehydrogenase: R3I40_03240.
4. L-Homoserine <=> O-Succinyl-L-homoserine. Succinyl-CoA + L-Homoserine <=> CoA + O-Succinyl-L-homoserine (R01777, EC 2.3.1.46). Catalysed by homoserine O-acetyltransferase/O-succinyltransferase: R3I40_04275.
5. O-Succinyl-L-homoserine <=> L-Cystathionine. Reaction R03260.
6. From the product of step 3: L-Homoserine <=> O-Phospho-L-homoserine. ATP + L-Homoserine <=> ADP + O-Phospho-L-homoserine (R01771, EC 2.7.1.39). Catalysed by homoserine kinase: thrB (R3I40_03250).
7. O-Phospho-L-homoserine <=> L-Cystathionine. Reaction R13363.
8. L-Cystathionine <=> L-Homocysteine. L-Cystathionine + H2O <=> L-Homocysteine + Ammonia + Pyruvate (R01286, EC 4.4.1.13). Catalysed by cysteine-S-conjugate beta-lyase: R3I40_03200, R3I40_10735.
9. L-Homocysteine <=> L-Methionine. 5-Methyltetrahydropteroyltri-L-glutamate + L-Homocysteine <=> Tetrahydropteroyltri-L-glutamate + L-Methionine (R04405, EC 2.1.1.14). Catalysed by 5-methyltetrahydropteroyltriglutamate--homocysteine methyltransferase: R3I40_06385.

## Shikimate pathway, phosphoenolpyruvate + erythrose-4P => chorismate (module M00022, partly present)
1. Phosphoenolpyruvate + D-Erythrose 4-phosphate <=> 2-Dehydro-3-deoxy-D-arabino-heptonate 7-phosphate. Phosphoenolpyruvate + D-Erythrose 4-phosphate + H2O <=> 2-Dehydro-3-deoxy-D-arabino-heptonate 7-phosphate + Orthophosphate (R01826, EC 2.5.1.54). Catalysed by 3-deoxy-7-phosphoheptulonate synthase: R3I40_04250.
2. 2-Dehydro-3-deoxy-D-arabino-heptonate 7-phosphate <=> 3-Dehydroquinate. 2-Dehydro-3-deoxy-D-arabino-heptonate 7-phosphate <=> 3-Dehydroquinate + Orthophosphate (R03083, EC 4.2.3.4). Catalysed by 3-dehydroquinate synthase: aroB (R3I40_04620).
3. 3-Dehydroquinate <=> 3-Dehydroshikimate. 3-Dehydroquinate <=> 3-Dehydroshikimate + H2O (R03084, EC 4.2.1.10). Catalysed by 3-dehydroquinate dehydratase I: aroD (R3I40_04625).
4. 3-Dehydroshikimate <=> Shikimate. Reaction R02413.
5. Shikimate <=> Shikimate 3-phosphate. ATP + Shikimate <=> ADP + Shikimate 3-phosphate (R02412, EC 2.7.1.71). Catalysed by shikimate kinase: R3I40_04615.
6. Shikimate 3-phosphate <=> 5-O-(1-Carboxyvinyl)-3-phosphoshikimate. Phosphoenolpyruvate + Shikimate 3-phosphate <=> Orthophosphate + 5-O-(1-Carboxyvinyl)-3-phosphoshikimate (R03460, EC 2.5.1.19). Catalysed by 3-phosphoshikimate 1-carboxyvinyltransferase: aroA (R3I40_03120).
7. 5-O-(1-Carboxyvinyl)-3-phosphoshikimate <=> Chorismate. 5-O-(1-Carboxyvinyl)-3-phosphoshikimate <=> Chorismate + Orthophosphate (R01714, EC 4.2.3.5). Catalysed by chorismate synthase: aroC (R3I40_04610).

## Tryptophan biosynthesis, chorismate => tryptophan (module M00023, partly present)
1. Chorismate <=> Anthranilate. Chorismate + Ammonia <=> Anthranilate + Pyruvate + H2O (R00985, EC 4.1.3.27). Catalysed by anthranilate synthase component I: R3I40_04545. Alternatively: Chorismate + L-Glutamine <=> Anthranilate + Pyruvate + L-Glutamate (R00986, EC 4.1.3.27). Catalysed by anthranilate synthase component I: R3I40_04545.
2. Anthranilate <=> N-(5-Phospho-D-ribosyl)anthranilate. N-(5-Phospho-D-ribosyl)anthranilate + Diphosphate <=> Anthranilate + 5-Phospho-alpha-D-ribose 1-diphosphate (R01073, EC 2.4.2.18). Catalysed by anthranilate phosphoribosyltransferase: trpD (R3I40_04200).
3. N-(5-Phospho-D-ribosyl)anthranilate <=> 1-(2-Carboxyphenylamino)-1-deoxy-D-ribulose 5-phosphate (R03509, EC 5.3.1.24). Catalysed by phosphoribosyl isomerase A: priA.
4. 1-(2-Carboxyphenylamino)-1-deoxy-D-ribulose 5-phosphate <=> Indoleglycerol phosphate. 1-(2-Carboxyphenylamino)-1-deoxy-D-ribulose 5-phosphate <=> Indoleglycerol phosphate + CO2 + H2O (R03508, EC 4.1.1.48). Catalysed by indole-3-glycerol phosphate synthase: trpC (R3I40_04560).
5. Indoleglycerol phosphate <=> L-Tryptophan. L-Serine + Indoleglycerol phosphate <=> L-Tryptophan + D-Glyceraldehyde 3-phosphate + H2O (R02722, EC 4.2.1.20). Catalysed by tryptophan synthase alpha chain: trpA (R3I40_04570); tryptophan synthase beta chain: trpB (R3I40_04565).

## De novo pyrimidine biosynthesis, glutamine (+ PRPP) => UMP (module M00051, partly present)
1. L-Glutamine <=> Carbamoyl phosphate. Reaction R00575 (carB, carA), as in step 2 of module M00978.
2. Carbamoyl phosphate <=> N-Carbamoyl-L-aspartate. Carbamoyl phosphate + L-Aspartate <=> Orthophosphate + N-Carbamoyl-L-aspartate (R01397, EC 2.1.3.2). Catalysed by aspartate carbamoyltransferase catalytic subunit: R3I40_04485.
3. N-Carbamoyl-L-aspartate <=> (S)-Dihydroorotate. (S)-Dihydroorotate + H2O <=> N-Carbamoyl-L-aspartate (R01993, EC 3.5.2.3). Catalysed by dihydroorotase: R3I40_04490.
4. (S)-Dihydroorotate <=> Orotate. (S)-Dihydroorotate + Quinone <=> Orotate + Hydroquinone (R01868, EC 1.3.5.2). Catalysed by dihydroorotate dehydrogenase: R3I40_05210.
5. Orotate + 5-Phospho-alpha-D-ribose 1-diphosphate <=> Orotidine 5'-phosphate. Orotidine 5'-phosphate + Diphosphate <=> Orotate + 5-Phospho-alpha-D-ribose 1-diphosphate (R01870, EC 2.4.2.10). Catalysed by orotate phosphoribosyltransferase: R3I40_00370.
6. Orotidine 5'-phosphate <=> UMP. Orotidine 5'-phosphate <=> UMP + CO2 (R00965, EC 4.1.1.23). Catalysed by orotidine-5'-phosphate decarboxylase: pyrF (R3I40_04510).

## Phenylacetate degradation, phenylaxetate => acetyl-CoA/succinyl-CoA (module M00878, partly present)
1. Phenylacetic acid <=> Phenylacetyl-CoA. ATP + Phenylacetic acid + CoA <=> AMP + Diphosphate + Phenylacetyl-CoA (R02539, EC 6.2.1.30). Catalysed by phenylacetate-CoA ligase: paaK (R3I40_09615).
2. Phenylacetyl-CoA <=> 2-(1,2-Epoxy-1,2-dihydrophenyl)acetyl-CoA. Phenylacetyl-CoA + Oxygen + NADPH + H+ <=> 2-(1,2-Epoxy-1,2-dihydrophenyl)acetyl-CoA + H2O + NADP+ (R09838, EC 1.14.13.149). Catalysed by ring-1,2-phenylacetyl-CoA epoxidase subunit PaaA: paaA (R3I40_09625); ring-1,2-phenylacetyl-CoA epoxidase subunit PaaB: paaB (R3I40_09630); ring-1,2-phenylacetyl-CoA epoxidase subunit PaaC: paaC (R3I40_09635); ring-1,2-phenylacetyl-CoA epoxidase subunit PaaD: paaD (R3I40_09640); ring-1,2-phenylacetyl-CoA epoxidase subunit PaaE: paaE (R3I40_09645).
3. 2-(1,2-Epoxy-1,2-dihydrophenyl)acetyl-CoA <=> 2-Oxepin-2(3H)-ylideneacetyl-CoA. Reaction R09837.
4. 2-Oxepin-2(3H)-ylideneacetyl-CoA <=> 3-Oxo-5,6-dehydrosuberyl-CoA semialdehyde. 2-Oxepin-2(3H)-ylideneacetyl-CoA + H2O <=> 3-Oxo-5,6-dehydrosuberyl-CoA semialdehyde (R09836, EC 3.3.2.12). Catalysed by oxepin-CoA hydrolase / 3-oxo-5,6-dehydrosuberyl-CoA semialdehyde dehydrogenase: paaZ (R3I40_09715).
5. 3-Oxo-5,6-dehydrosuberyl-CoA semialdehyde <=> 3-Oxo-5,6-dehydrosuberyl-CoA. 3-Oxo-5,6-dehydrosuberyl-CoA semialdehyde + NADP+ + H2O <=> 3-Oxo-5,6-dehydrosuberyl-CoA + NADPH + H+ (R09820, EC 1.2.1.91). Catalysed by oxepin-CoA hydrolase / 3-oxo-5,6-dehydrosuberyl-CoA semialdehyde dehydrogenase: paaZ.
6. 3-Oxo-5,6-dehydrosuberyl-CoA <=> 5-Carboxy-2-pentenoyl-CoA. Reaction R09839.
7. 5-Carboxy-2-pentenoyl-CoA <=> (3S)-3-Hydroxyadipyl-CoA. Reaction R06942.
8. (3S)-3-Hydroxyadipyl-CoA <=> 3-Oxoadipyl-CoA. (3S)-3-Hydroxyadipyl-CoA + NAD+ <=> 3-Oxoadipyl-CoA + NADH + H+ (R06941, EC 1.1.1.157). Catalysed by 3-hydroxybutyryl-CoA dehydrogenase: R3I40_09700.
9. 3-Oxoadipyl-CoA <=> Succinyl-CoA. Reaction R00829.

## Pantothenate biosynthesis, valine/L-aspartate => pantothenate (module M00119, partly present)
1. L-Valine <=> 3-Methyl-2-oxobutanoic acid. Reaction R01214 (R3I40_03470), as in step 5 of module M00019.
2. 3-Methyl-2-oxobutanoic acid <=> 2-Dehydropantoate. 5,10-Methylenetetrahydrofolate + 3-Methyl-2-oxobutanoic acid + H2O <=> Tetrahydrofolate + 2-Dehydropantoate (R01226, EC 2.1.2.11). Catalysed by 3-methyl-2-oxobutanoate hydroxymethyltransferase: panB (R3I40_05300).
3. 2-Dehydropantoate <=> (R)-Pantoate. Reaction R02472.
4. New starting compound: L-Aspartate <=> beta-Alanine. L-Aspartate <=> beta-Alanine + CO2 (R00489, EC 4.1.1.11). Catalysed by aspartate 1-decarboxylase: R3I40_06310.
5. (R)-Pantoate + beta-Alanine <=> Pantothenate. ATP + (R)-Pantoate + beta-Alanine <=> AMP + Diphosphate + Pantothenate (R02473, EC 6.3.2.1). Catalysed by pantoate--beta-alanine ligase: panC (R3I40_06190).

## Fatty acid biosynthesis, initiation (module M00082, partly present)
1. Acetyl-CoA <=> Malonyl-CoA. ATP + Acetyl-CoA + HCO3- <=> ADP + Orthophosphate + Malonyl-CoA (R00742, EC 6.4.1.2). Catalysed by acetyl-CoA/propionyl-CoA/long-chain acyl-CoA carboxylase, biotin carboxylase, biotin carboxyl carrier protein: R3I40_02390, R3I40_07655.
2. Malonyl-CoA <=> Malonyl-[acyl-carrier protein]. Malonyl-CoA + Acyl-carrier protein <=> CoA + Malonyl-[acyl-carrier protein] (R01626, EC 2.3.1.39). Catalysed by [acyl-carrier-protein] S-malonyltransferase: R3I40_05380.
3. From the substrate of step 1: Acetyl-CoA <=> Acetyl-[acyl-carrier protein]. Reaction R01624.
4. Acetyl-[acyl-carrier protein] + Malonyl-[acyl-carrier protein] <=> Acetoacetyl-[acp]. Acetyl-[acyl-carrier protein] + Malonyl-[acyl-carrier protein] <=> Acetoacetyl-[acp] + CO2 + Acyl-carrier protein (R04355, EC 2.3.1.179). Catalysed by 3-oxoacyl-[acyl-carrier-protein] synthase II: R3I40_05395.
  Alternative to steps 3-4: Acetyl-CoA + Malonyl-[acyl-carrier protein] <=> Acetoacetyl-[acp]. Acetyl-CoA + Malonyl-[acyl-carrier protein] <=> Acetoacetyl-[acp] + CoA + CO2 (R10707, EC 2.3.1.180). Catalysed by 3-oxoacyl-[acyl-carrier-protein] synthase III: R3I40_05385.

## Molybdenum cofactor biosynthesis, GTP => molybdenum cofactor (module M00880, partly present)
1. GTP <=> (8S)-3',8-Cyclo-7,8-dihydroguanosine 5'-triphosphate. GTP + S-Adenosyl-L-methionine + Reduced acceptor <=> (8S)-3',8-Cyclo-7,8-dihydroguanosine 5'-triphosphate + 5'-Deoxyadenosine + L-Methionine + Acceptor (R09394, EC 4.1.99.22). Catalysed by GTP 3',8-cyclase: moaA (R3I40_08285).
2. (8S)-3',8-Cyclo-7,8-dihydroguanosine 5'-triphosphate <=> Precursor Z. (8S)-3',8-Cyclo-7,8-dihydroguanosine 5'-triphosphate + H2O <=> Precursor Z + Diphosphate (R11372, EC 4.6.1.17). Catalysed by cyclic pyranopterin monophosphate synthase: moaC (R3I40_08275).
3. Precursor Z <=> Molybdopterin. Precursor Z + 2 Thiocarboxy-[sulfur-carrier protein] <=> Molybdopterin + 2 Sulfur-carrier protein (R09395, EC 2.8.1.12). Catalysed by molybdopterin synthase catalytic subunit: R3I40_08265.
4. Molybdopterin <=> Adenylated molybdopterin. Reaction R09726.
5. Adenylated molybdopterin <=> Molybdoenzyme molybdenum cofactor. Adenylated molybdopterin + Molybdate <=> Molybdoenzyme molybdenum cofactor + AMP + H2O (R09735, EC 2.10.1.1). Catalysed by molybdopterin molybdotransferase: R3I40_08280, R3I40_08330.

## Betaine degradation, bacteria, betaine => pyruvate (module M00975, partly present)
1. Betaine <=> N,N-Dimethylglycine. Reaction R13016.
